One subsystem of Lactobacillus jensenii JV-V16 (Tjmoutinho/Lactobacillus), a genome-scale metabolic model of Lactobacillus jensenii: 5 reactions and 2 genes.
The model file names no subsystems; reactions are grouped by the subsystem or pathway that their identifiers have in BiGG, VMH, KEGG or MetaCyc, so a group may be only a fragment of its pathway.

1. (2S,3S)-3-hydroxy-2-methylbutanoyl-CoA:NAD+ oxidoreductase, EC 1.1.1.178, 1.1.1.35
   NAD + 2-methyl-3-hydroxy-butyryl-CoA ⇌ NADH + H+ + 2-Methylacetoacetyl-CoA  (cytosol)
   Genes: 525329_._3_._peg_._1094 or 525329_._3_._peg_._1094

2. acetyl-CoA:propanoyl-CoA 2-C-acetyltransferase, EC 2.3.1.16, 2.3.1.9
   Acetyl-CoA + Propionyl-CoA ⇌ CoA + 2-Methylacetoacetyl-CoA  (cytosol)
   Genes: 525329_._3_._peg_._409

3. (2S,3S)-3-Hydroxy-2-methylbutanoyl-CoA hydro-liase, EC 4.2.1.17
   2-methyl-3-hydroxy-butyryl-CoA → H2O + Tiglyl-CoA  (cytosol)

4. L-Isoleucine:2-oxoglutarate aminotransferase, EC 2.6.1.42
   2-Oxoglutarate + L-Isoleucine → L-Glutamate + 3MOP  (cytosol)

5. L-Leucine:2-oxoglutarate aminotransferase, EC 2.6.1.42, 2.6.1.6, 2.6.1.67
   2-Oxoglutarate + L-Leucine → L-Glutamate + 4MOP  (cytosol)

Genes: 525329_._3_._peg_._1094, 525329_._3_._peg_._409

Subsystem: Valine, leucine and isoleucine degradation